Arginine and proline metabolism in Klebsiella pneumoniae PR04
Subsystem of AGORA2 Klebsiella pneumoniae PR04, a genome-scale metabolic model of Klebsiella pneumoniae PR04, version 2.01. It holds 44 reactions and 86 genes.
Reactions are grouped by the subsystem they have in other AGORA2 strains.

1. 1-Pyrroline-4-hydroxy-2-carboxylate aminohydrolase (decyclizing), EC 3.5.4.22
   1-Pyrroline-4-hydroxy-2-carboxylate + Water + proton <=> 2,5-Dioxopentanoate + Ammonium  (cytoplasm)
   Genes: WP_038807424.1 or G421_RS04180
   MetaNetX MNXR93752

2. trans-4-Hydroxy-L-proline 2-epimerase, EC 5.1.1.8
   trans-4-hydroxy-L-proline <=> cis-4-Hydroxy-D-proline  (cytoplasm)
   Genes: WP_002912648.1
   MetaNetX MNXR85052

3. 5-deoxyadenosine nuclosidase
   5-Deoxyadenosine + Water => 5-deoxyribose + Adenine  (cytoplasm)

4. N-acetylornithine carbamoyltransferase, EC 2.1.3.9
   N(2)-acetyl-L-ornithine + Carbamoyl phosphate => N-Acetyl-L-citrulline + hydrogenphosphate  (cytoplasm)
   Genes: WP_004893550.1 or WP_004149269.1 or G421_RS23310 or G421_RS13405 or WP_004893549.1 or WP_002895753.1 or WP_004181261.1 or WP_038808296.1
   MetaNetX MNXR8742

5. Trans-aconitate methyltransferase, EC 2.1.1.144
   trans-Aconitate + S-Adenosyl-L-methionine => E-3-carboxy-2-pentenedioate 6-methyl ester + S-Adenosyl-L-homocysteine  (cytoplasm)
   Genes: WP_004176221.1 or G421_RS12405
   MetaNetX MNXR441

6. S-Adenosyl-L-methionine:[myelin-basic-protein]-arginine N-omega methyltransferase
   S-Adenosyl-L-methionine + [Myeline basic protein] L-arginine <=> S-Adenosyl-L-homocysteine + proton + [Myeline basic protein] N(omega)-methyl-L-arginine  (cytoplasm)
   Genes: WP_004151753.1 or WP_002894756.1

7. acetylornithine transaminase, EC 2.6.1.11
   N(2)-acetyl-L-ornithine + 2-Oxoglutarate <=> 2-acetamido-5-oxopentanoate + L-glutamate  (cytoplasm)
   Genes: 1279040.3.3505_7.peg
   MetaNetX MNXR30610

8. glutamate 5-kinase, EC 2.7.2.11
   ATP + L-glutamate => ADP + L-Glutamate 5-phosphate  (cytoplasm)
   Genes: 1279040.3.160.peg
   MetaNetX MNXR32778

9. Glutamate-5-semialdehyde dehydrogenase, reversible, EC 1.2.1.41
   L-Glutamate 5-phosphate + proton + Nicotinamide adenine dinucleotide phosphate - reduced <=> L-Glutamate 5-semialdehyde + Nicotinamide adenine dinucleotide phosphate + hydrogenphosphate  (cytoplasm)
   Genes: 1279040.3.159.peg
   MetaNetX MNXR2454

10. ornithine transacetylase, EC 2.3.1.35
   N(2)-acetyl-L-ornithine + L-glutamate <=> N-acetyl-L-glutamate(2-) + Ornithine  (cytoplasm)
   Genes: 1279040.3.3504_17.peg
   MetaNetX MNXR32051

11. acetylglutamate kinase, EC 2.7.2.8
   N-acetyl-L-glutamate(2-) + ATP => N-acetyl-L-gamma-glutamyl phosphate(3-) + ADP  (cytoplasm)
   Genes: G421_RS17975 or WP_004181638.1 or WP_004181638.1 or G421_RS17975
   MetaNetX MNXR382

12. L-Arginine:glycine amidinotransferase
   4-Aminobutanoate + L-arginine <=> 4-Guanidinobutanoate + Ornithine  (cytoplasm)
   Genes: G421_RS23305 or WP_002887897.1 or G421_RS17945 or G421_RS05125 or WP_004174884.1

13. 4-Guanidinobutanoate amidinohydrolase
   4-Guanidinobutanoate + Water <=> 4-Aminobutanoate + Urea  (cytoplasm)
   Genes: WP_002920241.1 or G421_RS16170 or G421_RS22015 or WP_038808115.1

14. urease, EC 3.5.1.5
   Water + 2 proton + Urea => Carbon dioxide + 2 Ammonium  (cytoplasm)
   Genes: (G421_RS17210 and G421_RS17215 and unknown gene) or (G421_RS17200 and (WP_004150924.1 or G421_RS17195) and (G421_RS17220 or WP_038808241.1) and (WP_002916877.1 or G421_RS17190))
   MetaNetX MNXR84402

15. Adenosylmethionine Decarboxylase, EC 4.1.1.50
   S-Adenosyl-L-methionine + proton => S-Adenosylmethioninamine + Carbon dioxide  (cytoplasm)
   Genes: G421_RS05775
   Rhea 15984; KEGG R00178; MetaNetX MNXR95455

16. allophanate hydrolase, EC 3.5.1.54
   Allophanate + Water + 3 proton => 2 Carbon dioxide + 2 Ammonium  (cytoplasm)
   Genes: unknown gene and G421_RS14705
   MetaNetX MNXR81667

17. amidase, EC 3.5.1.4
   4-Guanidinobutanamide + Water => 4-Guanidinobutanoate + Ammonium  (cytoplasm)
   Genes: G421_RS00585 or G421_RS21035
   MetaNetX MNXR81677

18. amidase, EC 3.5.1.4
   Water + 2-Phenylacetamide => Ammonium + phenylacetate  (cytoplasm)
   Genes: G421_RS00585 or G421_RS21035
   MetaNetX MNXR81678

19. amidase, EC 3.5.1.4
   Acetamide + Water => Acetate + Ammonium  (cytoplasm)
   Genes: G421_RS00585 or G421_RS21035
   MetaNetX MNXR81680

20. amidase, EC 3.5.1.4
   Acrylamide + Water => acrylate + Ammonium  (cytoplasm)
   Genes: G421_RS21035 or G421_RS00585
   MetaNetX MNXR81681

21. arginine decarboxylase, EC 4.1.1.19
   L-arginine + proton => agmatinium(2+) + Carbon dioxide  (cytoplasm)
   Genes: G421_RS13310 or WP_004149805.1
   MetaNetX MNXR778

22. agmatinase, EC 3.5.3.11
   agmatinium(2+) + Water => Putrescine + Urea  (cytoplasm)
   Genes: WP_004145693.1 or G421_RS13315 or WP_002916572.1
   MetaNetX MNXR558

23. Spermidine:putrescine 4-aminobutyltransferase
   Putrescine + Spermidine <=> trimethylenediaminium + Homospermidine  (cytoplasm)
   Genes: WP_004150388.1 or G421_RS17900

24. Putrescine:putrescine 4-aminobutyltransferase (ammonia-forming)
   2 Putrescine <=> Homospermidine + Ammonium  (cytoplasm)
   Genes: G421_RS17900 or WP_004150388.1

25. Putrescine Transaminase, EC 2.6.1.29
   2-Oxoglutarate + Putrescine => 4-Aminobutanal + L-glutamate  (cytoplasm)
   Genes: G421_RS02840 or WP_038807534.1
   MetaNetX MNXR32288

26. Arginine racemase
   L-arginine <=> D-arginine  (cytoplasm)
   Genes: G421_RS07770 or G421_RS20370

27. Arginine succinyltransferase, EC 2.3.1.109
   L-arginine + Succinyl-CoA => Coenzyme A + proton + N2-Succinyl-L-arginine  (cytoplasm)
   Genes: G421_RS18630 or WP_002902981.1
   MetaNetX MNXR879

28. Succinylarginine dihydrolase, EC 2.6.1.69
   2 Water + 2 proton + N2-Succinyl-L-arginine => Carbon dioxide + 2 Ammonium + N2-Succinyl-L-ornithine  (cytoplasm)
   Genes: G421_RS18640 or WP_004190366.1
   MetaNetX MNXR84149

29. Succinylornithine transaminase, EC 2.6.1.81
   2-Oxoglutarate + N2-Succinyl-L-ornithine => L-glutamate + N2-Succinyl-L-glutamate 5-semialdehyde  (cytoplasm)
   Genes: G421_RS18625
   MetaNetX MNXR32423

30. Creatinine iminohydrolase
   creatinine + Water + proton <=> N-Methylhydantoin + Ammonium  (cytoplasm)
   Genes: G421_RS10535 or WP_002901778.1

31. L-Erythro-4-Hydroxyglutamate:2-Oxoglutarate Aminotransferase, EC 2.6.1.1
   2-Oxoglutarate + erythro-4-hydroxy-L-glutamate(1-) => 4-hydroxy-2-oxoglutarate(2-) + L-glutamate  (cytoplasm)
   Genes: G421_RS24400 or G421_RS02470 or G421_RS26665 or G421_RS26670 or G421_RS03810
   MetaNetX MNXR33771

32. 2-dehydro-3-deoxy-phosphogluconate aldolase, EC 4.1.2.14
   4-hydroxy-2-oxoglutarate(2-) <=> glyoxylate + Pyruvate  (cytoplasm)
   Genes: (G421_RS01790 and (G421_RS11545 or G421_RS01790)) or G421_RS01790 or G421_RS11545
   MetaNetX MNXR1487

33. gamma-glutamyl-gamma aminobutyric acid dehydrogenase, EC 1.2.1.-
   gamma-glutamyl-gamma-butyraldehyde + Water + Nicotinamide adenine dinucleotide phosphate <=> gamma-glutamyl-gamma aminobutyric acid + 2 proton + Nicotinamide adenine dinucleotide phosphate - reduced  (cytoplasm)
   Genes: G421_RS00075 or G421_RS21755 or WP_023158325.1 or WP_002920570.1 or WP_002913227.1 or G421_RS23180
   MetaNetX MNXR2598

34. Gamma-glutamyl-gamma aminobutyric acid dehydrogenase, NAD, EC 1.2.1.-
   gamma-glutamyl-gamma-butyraldehyde + Water + Nicotinamide adenine dinucleotide <=> gamma-glutamyl-gamma aminobutyric acid + 2 proton + Nicotinamide adenine dinucleotide - reduced  (cytoplasm)
   Genes: G421_RS00075 or WP_023158325.1 or G421_RS21755 or G421_RS23180 or WP_002920570.1 or WP_002913227.1
   MetaNetX MNXR85589

35. 5-Methylthio-5-Deoxy-D-Ribulose 1-Phosphate Dehydratase, EC 4.2.1.109
   5-Methylthio-5-deoxy-D-ribulose 1-phosphate => 2,3-diketo-5-methylthio-1-phosphopentane + Water  (cytoplasm)
   Genes: G421_RS21175
   Rhea 15552; KEGG R07392; MetaNetX MNXR101445

36. methylthioadenosine nucleosidase, EC 3.2.2.16
   5-Methylthioadenosine + Water => 5-Methylthio-D-ribose + Adenine  (cytoplasm)
   Genes: G421_RS25165 and G421_RS25165
   MetaNetX MNXR3638

37. 5-methylthioribose kinase, EC 2.7.1.100
   5-Methylthio-D-ribose + ATP => 5-Methylthio-5-deoxy-D-ribose 1-phosphate + ADP + proton  (cytoplasm)
   Genes: G421_RS21225 or WP_038808384.1
   MetaNetX MNXR3651

38. L-ProlineNADP+ 5-oxidoreductase, EC 1.5.1.2
   Nicotinamide adenine dinucleotide phosphate + L-proline <=> 1-Pyrroline-5-carboxylate + 2 proton + Nicotinamide adenine dinucleotide phosphate - reduced  (cytoplasm)
   Genes: G421_RS04375 or WP_004177276.1
   MetaNetX MNXR7299

39. L-ProlineNAD+ 5-Oxidoreductase, EC 1.5.1.2, 1.5.99.8
   Nicotinamide adenine dinucleotide + L-proline => 1-Pyrroline-5-carboxylate + 2 proton + Nicotinamide adenine dinucleotide - reduced  (cytoplasm)
   Genes: G421_RS04375 or WP_004177276.1
   Rhea 14108; KEGG R01248; MetaNetX MNXR102303

40. Succinylglutamate desuccinylase, EC 3.5.1.96
   Water + N2-Succinyl-L-glutamate => L-glutamate + Succinate  (cytoplasm)
   Genes: G421_RS10805 or WP_004224242.1 or G421_RS10805 or WP_004224242.1
   MetaNetX MNXR32394

41. Glutathionylspermidine amidase, EC 3.5.1.78
   Glutathionylspermidine + Water => Reduced glutathione + Spermidine  (cytoplasm)
   Genes: G421_RS17480 or G421_RS13010
   MetaNetX MNXR2822

42. Glutathionylspermidine synthetase, EC 6.3.1.8
   ATP + Reduced glutathione + Spermidine => ADP + Glutathionylspermidine + proton + hydrogenphosphate  (cytoplasm)
   Genes: G421_RS17480
   MetaNetX MNXR2823

43. Spermidine acetyltransferase, EC 2.3.1.57
   Acetyl-CoA + Spermidine => N(1)-acetylspermidinium(2+) + Coenzyme A + proton  (cytoplasm)
   Genes: G421_RS12760 or WP_002903719.1
   MetaNetX MNXR104491

44. Spermidine acetyltransferase (N8), EC 2.3.1.57, 2.6.1.29
   Acetyl-CoA + Spermidine => Coenzyme A + proton + N(8)-acetylspermidinium(2+)  (cytoplasm)
   Genes: WP_002903719.1 or G421_RS12760
   MetaNetX MNXR104492